One subsystem of KBase model GCF_000817955.1, a genome-scale metabolic model of Geobacter pickeringii: 3 reactions and 9 genes.
The model file names no subsystems; reactions are grouped by the subsystem or pathway that their identifiers have in BiGG, VMH, KEGG or MetaCyc, so a group may be only a fragment of its pathway.

1. Coenzyme B:coenzyme M:methanophenazine oxidoreductase, EC 1.8.98.1
   H+ + CoM-S-S-CoB + Dihydromethanophenazine -> CoM + HTP + Methanophenazine  (cytosol)
   Genes: (GPICK_RS15690 and GPICK_RS06755) or (GPICK_RS06750 and GPICK_RS15685) or (GPICK_RS06760 and GPICK_RS15695)

2. ATP:D-fructose-6-phosphate 1-phosphotransferase, EC 2.7.1.11
   ATP + D-fructose-6-phosphate <-> ADP + H+ + D-fructose-1,6-bisphosphate  (cytosol)
   Genes: GPICK_RS05375 and GPICK_RS08095

3. D-Fructose-1,6-bisphosphate 1-phosphohydrolase, EC 3.1.3.11
   H2O + D-fructose-1,6-bisphosphate -> Phosphate + D-fructose-6-phosphate  (cytosol)
   Genes: GPICK_RS07360

Genes: GPICK_RS05375, GPICK_RS08095, GPICK_RS07360, GPICK_RS15690, GPICK_RS06755, GPICK_RS06750, GPICK_RS15685, GPICK_RS06760, GPICK_RS15695

Subsystem: Methane metabolism